One subsystem of s_thermophilus_LMD_9 (BioSystemsUM/lab_models), a genome-scale metabolic model of an organism or community that the file does not name: 3 reactions and 2 genes.

- Ammonium + Acrylic acid => H2O + Acrylamide in the cytoplasm. R311-RXN (EC 3.5.1.4), encoded by STER_0206.
- H2O + 2 Phenylacetamide => H+ + Ammonium + Phenylacetic acid in the cytoplasm. Amidase (EC 3.5.1.4), encoded by STER_0206.
- 3-Vinylcatechol + O2 => 2-Hydroxy-6-oxoocta-2,4,7-trienoate in the cytoplasm. R05404_(3-Vinylcatechol+Oxygen=>2-Hydroxy-6-oxoocta-2,4,7-trienoate) (EC 1.13.11.2), encoded by STER_1198.

Subsystem: Styrene degradation